GCA_002959915.1 (dienerlab/2026_strain_course): heme b biosynthesis I (aerobic)
Organism: an organism or community that the file does not name
5 reactions and 2 genes.

1. Uroporphyrinogen-III carboxy-lyase, EC 4.1.1.37
   4 H+ + UroporphyrinogenIII -> 4 CO2 + CoproporphyrinogenIII  (cytosol)
   Genes: PPDE01000003_1_55

2. Protoporphyrinogen-IX:oxygen oxidoreductase, EC 1.3.3.4
   3 O2 + 2 ProtoporphyrinogenIX -> 6 H2O + 2 Protoporphyrin  (cytosol)
   Genes: PPDE01000003_1_57

3. Uroporphyrinogen I carboxy-lyase, EC 4.1.1.37
   4 H+ + UroporphyrinogenI -> 4 CO2 + CoproporphyrinogenI  (cytosol)
   Genes: PPDE01000003_1_55

4. protoporphyrinogen oxidase (aerobic), EC 1.3.3.4
   1.5 O2 + ProtoporphyrinogenIX -> 3 H2O + Protoporphyrin  (cytosol)
   Genes: PPDE01000003_1_57

5. protoporphyrinogen oxidase (anaerobic), EC 1.3.3.4
   3 Fumarate + ProtoporphyrinogenIX -> 3 Succinate + Protoporphyrin  (cytosol)
   Genes: PPDE01000003_1_57